A KEGG organism pathway
Organism: Campylobacter jejuni subsp. jejuni YH001 (Prokaryotes > Bacteria > Campylobacterota > Campylobacter)
The steps and any description are KEGG's general ones. This genome's genes are matched to them by orthology.

Reactions
D-Glucose 1-phosphate => UDP-glucose. UTP + D-Glucose 1-phosphate <=> Diphosphate + UDP-glucose (R00289, EC 2.7.7.9). Catalysed by UTP--glucose-1-phosphate uridylyltransferase: galU (QZ67_01662).
D-Glucose 6-phosphate <=> D-Fructose 6-phosphate (R00771, EC 5.3.1.9). Catalysed by glucose-6-phosphate isomerase: pgi (QZ67_01661).

Name of this pathway: Starch and sucrose metabolism - Campylobacter jejuni subsp. jejuni YH001
KEGG pathway cjy00500
Class: Metabolism > Carbohydrate metabolism
